AGORA2 Escherichia coli MP021017 5: CoA synthesis
Organism: Escherichia coli MP021017 5
13 reactions and 11 genes.

reaction | equation | compartment | EC | gene rule | PMID
ATP:Pantothenate 4-Phosphotransferase | ATP + pantetheine <=> ADP + proton + Pantetheine 4-phosphate | cytosol | 2.7.1.33 | 1116061.3.4992_7.peg | -
Phosphopantetheine Adenylyltransferase (Ec 2.7.7.3) | ATP + proton + Pantetheine 4-phosphate => Dephospho-CoA + Diphosphate | cytosol | - | 1116061.3.4076_15.peg | -
Dephospho Coenzyme A Kinase | ATP + Dephospho-CoA => ADP + Coenzyme A + proton | cytosol | 2.7.1.24 | 1116061.3.140_12.peg | -
2 dehydropantoate formaldehyde lyase 3 methyl 2 oxobutanoate forming | 2-Dehydropantoate <=> 3-methyl-2-oxobutanoate + formaldehyde | cytosol | - | ECMP0210175_RS22470 | -
3-methyl-2-oxobutanoate hydroxymethyltransferase | 3-methyl-2-oxobutanoate + Water + 5,10-Methylenetetrahydrofolate => 2-Dehydropantoate + 5,6,7,8-Tetrahydrofolate | cytosol | 2.1.2.11 | 1116061.3.172.peg | -
2-dehydropantoate 2-reductase | 2-Dehydropantoate + proton + Nicotinamide adenine dinucleotide phosphate - reduced => Nicotinamide adenine dinucleotide phosphate + (R)-Pantoate | cytosol | 1.1.1.169 | 1116061.3.362.peg | -
pantothenate synthase | beta-alanine + ATP + (R)-Pantoate => AMP + proton + (R)-Pantothenate + Diphosphate | cytosol | 6.3.2.1 | 1116061.3.171.peg | -
Pantothenate Kinase | ATP + (R)-Pantothenate => D-4-Phosphopantothenate + ADP + proton | cytosol | 2.7.1.33 | 1116061.3.4992_7.peg | -
Phosphopantothenate-Cysteine Ligase | D-4-Phosphopantothenate + ATP + L-cysteine => N-((R)-4-Phosphopantothenoyl)-L-cysteine + AMP + proton + Diphosphate | cytosol | 6.3.2.-, 6.3.2.5 | ECMP0210175_RS20375 | -
Phosphopantothenoylcysteine Decarboxylase | N-((R)-4-Phosphopantothenoyl)-L-cysteine + proton => Carbon dioxide + Pantetheine 4-phosphate | cytosol | 4.1.1.36 | 1116061.3.4081.peg | -
(R)-4-Phosphopantothenate:L-Cysteine Ligase Ec:6.3.2.5 | D-4-Phosphopantothenate + CTP + L-cysteine => N-((R)-4-Phosphopantothenoyl)-L-cysteine + CMP + proton + Diphosphate | cytosol | 6.3.2.5 | 1116061.3.4081.peg | -
acyl-carrier protein synthase | apoprotein + Coenzyme A => acyl carrier protein + proton + adenosine 3,5-bismonophosphate(4-) | cytosol | 2.7.8.7 | ECMP0210175_RS14420 | -
[acyl-carrier-protein] phosphodiesterase | acyl carrier protein + Water => apoprotein + proton + Pantetheine 4-phosphate | cytosol | 3.1.4.14 | ECMP0210175_RS01680 | -

Genes: ECMP0210175_RS22470, ECMP0210175_RS14420, ECMP0210175_RS01680, 1116061.3.140_12.peg, 1116061.3.362.peg, 1116061.3.172.peg, 1116061.3.171.peg, 1116061.3.4992_7.peg, 1116061.3.4081.peg, ECMP0210175_RS20375, 1116061.3.4076_15.peg